Dioxin degradation in Streptococcus suis (strain 05ZYH33)
Subsystem of Path2Models BMID000000141625, a genome-scale metabolic model of Streptococcus suis (strain 05ZYH33). It holds 2 reactions and 4 genes.
The model assigns no subsystems; reactions are grouped by the KEGG pathway of their KEGG reaction, so a group may be only a fragment of its pathway. Arrows are two-way because the pipeline did not curate directions.

- H(+) + NADH(2-) + acetyl-CoA(4-) ⇌ CoA + acetaldehyde + NAD(+) in the intracellular. acetaldehyde:NAD+ oxidoreductase (CoA-acetylating) (EC 1.2.1.10), encoded by SSU05_0280 or MetaCyc_GHI8_342_MONOMER.
- (3E)-2-oxohex-3-enedioate ⇌ (3E)-2-oxohex-3-enedioate in the intracellular. R03966 (EC 5.3.2.-, 5.3.2.6), encoded by SSU05_0842 or MetaCyc_GHI8_902_MONOMER.